Reactions with no subsystem in an organism or community that the file does not name (part 61 of 106)
Subsystem of modelKMX_SOD (edkerk/pcSecYeastSpecies), a genome-scale metabolic model of an organism or community that the file does not name. It holds 17127 reactions and 738 genes.

13651. r_KLMA_50241_subunit_degradation
   292 ATP + 292 H2O + KLMA 50241 subunit -> 292 H+ + 292 ADP + 292 phosphate + 9 L-glycine + 21 L-serine + 23 L-glutamate + 8 L-glutamine + 14 L-aspartate + 13 L-alanine + 8 L-asparagine + 18 L-arginine + 11 L-threonine + 2 L-cysteine + 7 L-tryptophan + 3 L-methionine + 14 L-leucine + 12 L-valine + 11 L-isoleucine + 18 L-lysine + 12 L-proline + 3 L-histidine + 15 L-phenylalanine + 4 L-tyrosine  (cytoplasm)

13652. KLMA_50250 signal peptide recognition
   KLMA 50250 peptide -> KLMA 50250 translocate 1  (cytoplasm)

13653. KLMA_50250 signal peptide recognition
   KLMA 50250 translocate 1 -> KLMA 50250 translocate 2  (cytoplasm)

13654. Biding of KLMA_50250-SRPC-SRC to the translocator SEC61C SRCPC and SRC dissociation
   2 H2O + 2 GTP + KLMA 50250 translocate 2 -> H+ + 2 phosphate + 2 GDP + KLMA 50250 translocate 3  (cytoplasm)

13655. Biding of KLMA_50250-SRPC-SRC to the translocator SEC61C alternative SRCPC and SRC dissociation
   2 H2O + 2 GTP + KLMA 50250 translocate 2 -> H+ + 2 phosphate + 2 GDP + KLMA 50250 translocate 3  (cytoplasm)

13656. KLMA_50258 folding into c
   KLMA 50258 peptide -> KLMA 50258 folding  (cytoplasm)

13657. KLMA_50258 Misfolding
   KLMA 50258 folding -> KLMA 50258 misfolding  (cytoplasm)

13658. KLMA_50258 Misfolding
   KLMA 50258 misfolding -> KLMA 50258 subunit  (cytoplasm)

13659. r_KLMA_50258_subunit_degradation
   592 ATP + 592 H2O + KLMA 50258 subunit -> 592 H+ + 592 ADP + 592 phosphate + 22 L-glycine + 30 L-serine + 39 L-glutamate + 19 L-glutamine + 26 L-aspartate + 25 L-alanine + 19 L-asparagine + 30 L-arginine + 23 L-threonine + 5 L-cysteine + 8 L-tryptophan + 13 L-methionine + 34 L-leucine + 36 L-valine + 35 L-isoleucine + 31 L-lysine + 19 L-proline + 9 L-histidine + 12 L-phenylalanine + 22 L-tyrosine  (cytoplasm)

13660. KLMA_50267 signal peptide recognition
   KLMA 50267 peptide -> KLMA 50267 translocate 1  (cytoplasm)

13661. KLMA_50267 signal peptide recognition
   KLMA 50267 translocate 1 -> KLMA 50267 translocate 2  (cytoplasm)

13662. Biding of KLMA_50267-SRPC-SRC to the translocator SEC61C SRCPC and SRC dissociation
   2 H2O + 2 GTP + KLMA 50267 translocate 2 -> H+ + 2 phosphate + 2 GDP + KLMA 50267 translocate 3  (cytoplasm)

13663. Biding of KLMA_50267-SRPC-SRC to the translocator SEC61C alternative SRCPC and SRC dissociation
   2 H2O + 2 GTP + KLMA 50267 translocate 2 -> H+ + 2 phosphate + 2 GDP + KLMA 50267 translocate 3  (cytoplasm)

13664. KLMA_50269 folding into c
   KLMA 50269 peptide -> KLMA 50269 folding  (cytoplasm)

13665. KLMA_50269 Misfolding
   KLMA 50269 folding -> KLMA 50269 misfolding  (cytoplasm)

13666. KLMA_50269 Misfolding
   KLMA 50269 misfolding -> KLMA 50269 subunit  (cytoplasm)

13667. r_KLMA_50269_subunit_degradation
   561 ATP + 561 H2O + KLMA 50269 subunit -> 561 H+ + 561 ADP + 561 phosphate + 26 L-glycine + 26 L-serine + 27 L-glutamate + 17 L-glutamine + 40 L-aspartate + 25 L-alanine + 8 L-asparagine + 14 L-arginine + 23 L-threonine + 7 L-cysteine + 3 L-tryptophan + 10 L-methionine + 30 L-leucine + 29 L-valine + 22 L-isoleucine + 49 L-lysine + 21 L-proline + 8 L-histidine + 35 L-phenylalanine + 13 L-tyrosine  (cytoplasm)

13668. KLMA_50270 folding into c
   KLMA 50270 peptide -> KLMA 50270 folding  (cytoplasm)

13669. KLMA_50270 Misfolding
   KLMA 50270 folding -> KLMA 50270 misfolding  (cytoplasm)

13670. KLMA_50270 Misfolding
   KLMA 50270 misfolding -> KLMA 50270 subunit  (cytoplasm)

13671. r_KLMA_50270_subunit_degradation
   273 ATP + 273 H2O + KLMA 50270 subunit -> 273 H+ + 273 ADP + 273 phosphate + 13 L-glycine + 11 L-serine + 14 L-glutamate + 4 L-glutamine + 19 L-aspartate + 17 L-alanine + 9 L-asparagine + 10 L-arginine + 13 L-threonine + 7 L-cysteine + L-tryptophan + 8 L-methionine + 16 L-leucine + 15 L-valine + 15 L-isoleucine + 12 L-lysine + 8 L-proline + 8 L-histidine + 5 L-phenylalanine + 6 L-tyrosine  (cytoplasm)

13672. KLMA_50271_Post_translation_PSTA_sec_RAC_complex
   KLMA 50271 peptide -> KLMA 50271 translocate 1  (cytoplasm)

13673. KLMA_50271_Post_translation_PSTA_sec_Ssa1_Ydj1_Snl1_complex
   ATP + H2O + KLMA 50271 translocate 1 -> H+ + ADP + phosphate + KLMA 50271 translocate 2  (cytoplasm)

13674. KLMA_50271_Post_translation_PSTA_sec_SEC61SEC63C_complex
   KLMA 50271 translocate 2 -> KLMA 50271 translocate 3  (cytoplasm)

13675. KLMA_50278_Post_translation_PSTA_sec_RAC_complex
   KLMA 50278 peptide -> KLMA 50278 translocate 1  (cytoplasm)

13676. KLMA_50278_Post_translation_PSTA_sec_Ssa1_Ydj1_Snl1_complex
   ATP + H2O + KLMA 50278 translocate 1 -> H+ + ADP + phosphate + KLMA 50278 translocate 2  (cytoplasm)

13677. KLMA_50278_Post_translation_PSTA_sec_SEC61SEC63C_complex
   KLMA 50278 translocate 2 -> KLMA 50278 translocate 3  (cytoplasm)

13678. KLMA_50283 folding into c
   KLMA 50283 peptide -> KLMA 50283 folding  (cytoplasm)

13679. KLMA_50283 Misfolding
   KLMA 50283 folding -> KLMA 50283 misfolding  (cytoplasm)

13680. KLMA_50283 Misfolding
   KLMA 50283 misfolding -> KLMA 50283 subunit  (cytoplasm)

13681. r_KLMA_50283_subunit_degradation
   1753 ATP + 1753 H2O + KLMA 50283 subunit -> 1753 H+ + 1753 ADP + 1753 phosphate + 104 L-glycine + 110 L-serine + 90 L-glutamate + 55 L-glutamine + 75 L-aspartate + 112 L-alanine + 59 L-asparagine + 53 L-arginine + 71 L-threonine + 19 L-cysteine + 17 L-tryptophan + 36 L-methionine + 127 L-leucine + 99 L-valine + 71 L-isoleucine + 73 L-lysine + 67 L-proline + 26 L-histidine + 59 L-phenylalanine + 27 L-tyrosine  (cytoplasm)

13682. KLMA_50284 signal peptide recognition
   KLMA 50284 peptide -> KLMA 50284 translocate 1  (cytoplasm)

13683. KLMA_50284 signal peptide recognition
   KLMA 50284 translocate 1 -> KLMA 50284 translocate 2  (cytoplasm)

13684. Biding of KLMA_50284-SRPC-SRC to the translocator SEC61C SRCPC and SRC dissociation
   2 H2O + 2 GTP + KLMA 50284 translocate 2 -> H+ + 2 phosphate + 2 GDP + KLMA 50284 translocate 3  (cytoplasm)

13685. Biding of KLMA_50284-SRPC-SRC to the translocator SEC61C alternative SRCPC and SRC dissociation
   2 H2O + 2 GTP + KLMA 50284 translocate 2 -> H+ + 2 phosphate + 2 GDP + KLMA 50284 translocate 3  (cytoplasm)

13686. KLMA_50290 signal peptide recognition
   KLMA 50290 peptide -> KLMA 50290 translocate 1  (cytoplasm)

13687. KLMA_50290 signal peptide recognition
   KLMA 50290 translocate 1 -> KLMA 50290 translocate 2  (cytoplasm)

13688. Biding of KLMA_50290-SRPC-SRC to the translocator SEC61C SRCPC and SRC dissociation
   2 H2O + 2 GTP + KLMA 50290 translocate 2 -> H+ + 2 phosphate + 2 GDP + KLMA 50290 translocate 3  (cytoplasm)

13689. Biding of KLMA_50290-SRPC-SRC to the translocator SEC61C alternative SRCPC and SRC dissociation
   2 H2O + 2 GTP + KLMA 50290 translocate 2 -> H+ + 2 phosphate + 2 GDP + KLMA 50290 translocate 3  (cytoplasm)

13690. KLMA_50296 folding into c
   KLMA 50296 peptide -> KLMA 50296 folding  (cytoplasm)

13691. KLMA_50296 Misfolding
   KLMA 50296 folding -> KLMA 50296 misfolding  (cytoplasm)

13692. KLMA_50296 Misfolding
   KLMA 50296 misfolding -> KLMA 50296 subunit  (cytoplasm)

13693. r_KLMA_50296_subunit_degradation
   348 ATP + 348 H2O + KLMA 50296 subunit -> 348 H+ + 348 ADP + 348 phosphate + 20 L-glycine + 11 L-serine + 17 L-glutamate + 8 L-glutamine + 16 L-aspartate + 33 L-alanine + 14 L-asparagine + 12 L-arginine + 17 L-threonine + L-cysteine + 3 L-methionine + 21 L-leucine + 20 L-valine + 25 L-isoleucine + 21 L-lysine + 9 L-proline + 2 L-histidine + 7 L-phenylalanine + 12 L-tyrosine  (cytoplasm)

13694. KLMA_50304 folding into c
   KLMA 50304 peptide -> KLMA 50304 folding  (cytoplasm)

13695. KLMA_50304 Misfolding
   KLMA 50304 folding -> KLMA 50304 misfolding  (cytoplasm)

13696. KLMA_50304 Misfolding
   KLMA 50304 misfolding -> KLMA 50304 subunit  (cytoplasm)

13697. r_KLMA_50304_subunit_degradation
   2780 ATP + 2780 H2O + KLMA 50304 subunit -> 2780 H+ + 2780 ADP + 2780 phosphate + 170 L-glycine + 150 L-serine + 138 L-glutamate + 65 L-glutamine + 140 L-aspartate + 152 L-alanine + 93 L-asparagine + 103 L-arginine + 107 L-threonine + 36 L-cysteine + 25 L-tryptophan + 47 L-methionine + 200 L-leucine + 150 L-valine + 136 L-isoleucine + 152 L-lysine + 92 L-proline + 46 L-histidine + 77 L-phenylalanine + 61 L-tyrosine  (cytoplasm)

13698. KLMA_50315 folding into c
   KLMA 50315 peptide -> KLMA 50315 folding  (cytoplasm)

13699. KLMA_50315 Misfolding
   KLMA 50315 folding -> KLMA 50315 misfolding  (cytoplasm)

13700. KLMA_50315 Misfolding
   KLMA 50315 misfolding -> KLMA 50315 subunit  (cytoplasm)

13701. r_KLMA_50315_subunit_degradation
   499 ATP + 499 H2O + KLMA 50315 subunit -> 499 H+ + 499 ADP + 499 phosphate + 44 L-glycine + 21 L-serine + 20 L-glutamate + 11 L-glutamine + 24 L-aspartate + 34 L-alanine + 9 L-asparagine + 10 L-arginine + 31 L-threonine + 13 L-cysteine + 3 L-tryptophan + 7 L-methionine + 24 L-leucine + 44 L-valine + 16 L-isoleucine + 29 L-lysine + 12 L-proline + 11 L-histidine + 16 L-phenylalanine + 6 L-tyrosine  (cytoplasm)

13702. KLMA_50317 folding into c
   KLMA 50317 peptide -> KLMA 50317 folding  (cytoplasm)

13703. KLMA_50317 Misfolding
   KLMA 50317 folding -> KLMA 50317 misfolding  (cytoplasm)

13704. KLMA_50317 Misfolding
   KLMA 50317 misfolding -> KLMA 50317 subunit  (cytoplasm)

13705. r_KLMA_50317_subunit_degradation
   275 ATP + 275 H2O + KLMA 50317 subunit -> 275 H+ + 275 ADP + 275 phosphate + 13 L-glycine + 11 L-serine + 31 L-glutamate + 8 L-glutamine + 27 L-aspartate + 10 L-alanine + 7 L-asparagine + 13 L-arginine + 6 L-threonine + 5 L-cysteine + 3 L-tryptophan + 4 L-methionine + 19 L-leucine + 14 L-valine + 12 L-isoleucine + 11 L-lysine + 4 L-proline + 4 L-histidine + 3 L-phenylalanine + 8 L-tyrosine  (cytoplasm)

13706. KLMA_50327 signal peptide recognition
   KLMA 50327 peptide -> KLMA 50327 translocate 1  (cytoplasm)

13707. KLMA_50327 signal peptide recognition
   KLMA 50327 translocate 1 -> KLMA 50327 translocate 2  (cytoplasm)

13708. Biding of KLMA_50327-SRPC-SRC to the translocator SEC61C SRCPC and SRC dissociation
   2 H2O + 2 GTP + KLMA 50327 translocate 2 -> H+ + 2 phosphate + 2 GDP + KLMA 50327 translocate 3  (cytoplasm)

13709. Biding of KLMA_50327-SRPC-SRC to the translocator SEC61C alternative SRCPC and SRC dissociation
   2 H2O + 2 GTP + KLMA 50327 translocate 2 -> H+ + 2 phosphate + 2 GDP + KLMA 50327 translocate 3  (cytoplasm)

13710. KLMA_50328 folding into c
   KLMA 50328 peptide -> KLMA 50328 folding  (cytoplasm)

13711. KLMA_50328 Misfolding
   KLMA 50328 folding -> KLMA 50328 misfolding  (cytoplasm)

13712. KLMA_50328 Misfolding
   KLMA 50328 misfolding -> KLMA 50328 subunit  (cytoplasm)

13713. r_KLMA_50328_subunit_degradation
   751 ATP + 751 H2O + KLMA 50328 subunit -> 751 H+ + 751 ADP + 751 phosphate + 41 L-glycine + 41 L-serine + 38 L-glutamate + 19 L-glutamine + 36 L-aspartate + 40 L-alanine + 26 L-asparagine + 17 L-arginine + 35 L-threonine + 4 L-cysteine + 7 L-tryptophan + 13 L-methionine + 54 L-leucine + 36 L-valine + 40 L-isoleucine + 39 L-lysine + 33 L-proline + 12 L-histidine + 22 L-phenylalanine + 26 L-tyrosine  (cytoplasm)

13714. KLMA_50332_Post_translation_PSTA_sec_RAC_complex
   KLMA 50332 peptide -> KLMA 50332 translocate 1  (cytoplasm)

13715. KLMA_50332_Post_translation_PSTA_sec_Ssa1_Ydj1_Snl1_complex
   ATP + H2O + KLMA 50332 translocate 1 -> H+ + ADP + phosphate + KLMA 50332 translocate 2  (cytoplasm)

13716. KLMA_50332_Post_translation_PSTA_sec_SEC61SEC63C_complex
   KLMA 50332 translocate 2 -> KLMA 50332 translocate 3  (cytoplasm)

13717. KLMA_50345 folding into c
   KLMA 50345 peptide -> KLMA 50345 folding  (cytoplasm)

13718. KLMA_50345 Misfolding
   KLMA 50345 folding -> KLMA 50345 misfolding  (cytoplasm)

13719. KLMA_50345 Misfolding
   KLMA 50345 misfolding -> KLMA 50345 subunit  (cytoplasm)

13720. r_KLMA_50345_subunit_degradation
   488 ATP + 488 H2O + KLMA 50345 subunit -> 488 H+ + 488 ADP + 488 phosphate + 32 L-glycine + 30 L-serine + 27 L-glutamate + 14 L-glutamine + 16 L-aspartate + 24 L-alanine + 18 L-asparagine + 15 L-arginine + 20 L-threonine + 8 L-cysteine + L-tryptophan + 7 L-methionine + 35 L-leucine + 27 L-valine + 31 L-isoleucine + 19 L-lysine + 21 L-proline + 6 L-histidine + 10 L-phenylalanine + 16 L-tyrosine  (cytoplasm)

13721. KLMA_50347 folding into c
   KLMA 50347 peptide -> KLMA 50347 folding  (cytoplasm)

13722. KLMA_50347 Misfolding
   KLMA 50347 folding -> KLMA 50347 misfolding  (cytoplasm)

13723. KLMA_50347 Misfolding
   KLMA 50347 misfolding -> KLMA 50347 subunit  (cytoplasm)

13724. r_KLMA_50347_subunit_degradation
   926 ATP + 926 H2O + KLMA 50347 subunit -> 926 H+ + 926 ADP + 926 phosphate + 47 L-glycine + 42 L-serine + 46 L-glutamate + 26 L-glutamine + 43 L-aspartate + 48 L-alanine + 27 L-asparagine + 46 L-arginine + 39 L-threonine + 18 L-cysteine + 10 L-tryptophan + 21 L-methionine + 72 L-leucine + 45 L-valine + 47 L-isoleucine + 33 L-lysine + 32 L-proline + 14 L-histidine + 33 L-phenylalanine + 25 L-tyrosine  (cytoplasm)

13725. KLMA_50349 folding into c
   KLMA 50349 peptide -> KLMA 50349 folding  (cytoplasm)

13726. KLMA_50349 Misfolding
   KLMA 50349 folding -> KLMA 50349 misfolding  (cytoplasm)

13727. KLMA_50349 Misfolding
   KLMA 50349 misfolding -> KLMA 50349 subunit  (cytoplasm)

13728. r_KLMA_50349_subunit_degradation
   1146 ATP + 1146 H2O + KLMA 50349 subunit -> 1146 H+ + 1146 ADP + 1146 phosphate + 37 L-glycine + 76 L-serine + 76 L-glutamate + 33 L-glutamine + 49 L-aspartate + 54 L-alanine + 40 L-asparagine + 25 L-arginine + 55 L-threonine + 9 L-cysteine + 12 L-tryptophan + 21 L-methionine + 96 L-leucine + 58 L-valine + 47 L-isoleucine + 67 L-lysine + 30 L-proline + 15 L-histidine + 52 L-phenylalanine + 31 L-tyrosine  (cytoplasm)

13729. KLMA_50360_Post_translation_PSTA_sec_RAC_complex
   KLMA 50360 peptide -> KLMA 50360 translocate 1  (cytoplasm)

13730. KLMA_50360_Post_translation_PSTA_sec_Ssa1_Ydj1_Snl1_complex
   ATP + H2O + KLMA 50360 translocate 1 -> H+ + ADP + phosphate + KLMA 50360 translocate 2  (cytoplasm)

13731. KLMA_50360_Post_translation_PSTA_sec_SEC61SEC63C_complex
   KLMA 50360 translocate 2 -> KLMA 50360 translocate 3  (cytoplasm)

13732. KLMA_50361_Post_translation_PSTA_sec_RAC_complex
   KLMA 50361 peptide -> KLMA 50361 translocate 1  (cytoplasm)

13733. KLMA_50361_Post_translation_PSTA_sec_Ssa1_Ydj1_Snl1_complex
   ATP + H2O + KLMA 50361 translocate 1 -> H+ + ADP + phosphate + KLMA 50361 translocate 2  (cytoplasm)

13734. KLMA_50361_Post_translation_PSTA_sec_SEC61SEC63C_complex
   KLMA 50361 translocate 2 -> KLMA 50361 translocate 3  (cytoplasm)

13735. KLMA_50362 signal peptide recognition
   KLMA 50362 peptide -> KLMA 50362 translocate 1  (cytoplasm)

13736. KLMA_50362 signal peptide recognition
   KLMA 50362 translocate 1 -> KLMA 50362 translocate 2  (cytoplasm)

13737. Biding of KLMA_50362-SRPC-SRC to the translocator SEC61C SRCPC and SRC dissociation
   2 H2O + 2 GTP + KLMA 50362 translocate 2 -> H+ + 2 phosphate + 2 GDP + KLMA 50362 translocate 3  (cytoplasm)

13738. Biding of KLMA_50362-SRPC-SRC to the translocator SEC61C alternative SRCPC and SRC dissociation
   2 H2O + 2 GTP + KLMA 50362 translocate 2 -> H+ + 2 phosphate + 2 GDP + KLMA 50362 translocate 3  (cytoplasm)

13739. KLMA_50363_Post_translation_PSTA_sec_RAC_complex
   KLMA 50363 peptide -> KLMA 50363 translocate 1  (cytoplasm)

13740. KLMA_50363_Post_translation_PSTA_sec_Ssa1_Ydj1_Snl1_complex
   ATP + H2O + KLMA 50363 translocate 1 -> H+ + ADP + phosphate + KLMA 50363 translocate 2  (cytoplasm)

13741. KLMA_50363_Post_translation_PSTA_sec_SEC61SEC63C_complex
   KLMA 50363 translocate 2 -> KLMA 50363 translocate 3  (cytoplasm)

13742. KLMA_50364_Post_translation_PSTA_sec_RAC_complex
   KLMA 50364 peptide -> KLMA 50364 translocate 1  (cytoplasm)

13743. KLMA_50364_Post_translation_PSTA_sec_Ssa1_Ydj1_Snl1_complex
   ATP + H2O + KLMA 50364 translocate 1 -> H+ + ADP + phosphate + KLMA 50364 translocate 2  (cytoplasm)

13744. KLMA_50364_Post_translation_PSTA_sec_SEC61SEC63C_complex
   KLMA 50364 translocate 2 -> KLMA 50364 translocate 3  (cytoplasm)

13745. KLMA_50368 signal peptide recognition
   KLMA 50368 peptide -> KLMA 50368 translocate 1  (cytoplasm)

13746. KLMA_50368 signal peptide recognition
   KLMA 50368 translocate 1 -> KLMA 50368 translocate 2  (cytoplasm)

13747. Biding of KLMA_50368-SRPC-SRC to the translocator SEC61C SRCPC and SRC dissociation
   2 H2O + 2 GTP + KLMA 50368 translocate 2 -> H+ + 2 phosphate + 2 GDP + KLMA 50368 translocate 3  (cytoplasm)

13748. Biding of KLMA_50368-SRPC-SRC to the translocator SEC61C alternative SRCPC and SRC dissociation
   2 H2O + 2 GTP + KLMA 50368 translocate 2 -> H+ + 2 phosphate + 2 GDP + KLMA 50368 translocate 3  (cytoplasm)

13749. KLMA_50381 signal peptide recognition
   KLMA 50381 peptide -> KLMA 50381 translocate 1  (cytoplasm)

13750. KLMA_50381 signal peptide recognition
   KLMA 50381 translocate 1 -> KLMA 50381 translocate 2  (cytoplasm)

13751. Biding of KLMA_50381-SRPC-SRC to the translocator SEC61C SRCPC and SRC dissociation
   2 H2O + 2 GTP + KLMA 50381 translocate 2 -> H+ + 2 phosphate + 2 GDP + KLMA 50381 translocate 3  (cytoplasm)

13752. Biding of KLMA_50381-SRPC-SRC to the translocator SEC61C alternative SRCPC and SRC dissociation
   2 H2O + 2 GTP + KLMA 50381 translocate 2 -> H+ + 2 phosphate + 2 GDP + KLMA 50381 translocate 3  (cytoplasm)

13753. KLMA_50384 folding into c
   KLMA 50384 peptide -> KLMA 50384 folding  (cytoplasm)

13754. KLMA_50384 Misfolding
   KLMA 50384 folding -> KLMA 50384 misfolding  (cytoplasm)

13755. KLMA_50384 Misfolding
   KLMA 50384 misfolding -> KLMA 50384 subunit  (cytoplasm)

13756. r_KLMA_50384_subunit_degradation
   561 ATP + 561 H2O + KLMA 50384 subunit -> 561 H+ + 561 ADP + 561 phosphate + 29 L-glycine + 26 L-serine + 36 L-glutamate + 10 L-glutamine + 31 L-aspartate + 35 L-alanine + 20 L-asparagine + 12 L-arginine + 17 L-threonine + 4 L-cysteine + 2 L-tryptophan + 9 L-methionine + 35 L-leucine + 27 L-valine + 27 L-isoleucine + 34 L-lysine + 26 L-proline + 13 L-histidine + 29 L-phenylalanine + 11 L-tyrosine  (cytoplasm)

13757. KLMA_50389 folding into c
   KLMA 50389 peptide -> KLMA 50389 folding  (cytoplasm)

13758. KLMA_50389 Misfolding
   KLMA 50389 folding -> KLMA 50389 misfolding  (cytoplasm)

13759. KLMA_50389 Misfolding
   KLMA 50389 misfolding -> KLMA 50389 subunit  (cytoplasm)

13760. r_KLMA_50389_subunit_degradation
   1206 ATP + 1206 H2O + KLMA 50389 subunit -> 1206 H+ + 1206 ADP + 1206 phosphate + 50 L-glycine + 78 L-serine + 71 L-glutamate + 28 L-glutamine + 56 L-aspartate + 40 L-alanine + 53 L-asparagine + 44 L-arginine + 44 L-threonine + 8 L-cysteine + 13 L-tryptophan + 16 L-methionine + 84 L-leucine + 65 L-valine + 61 L-isoleucine + 74 L-lysine + 30 L-proline + 25 L-histidine + 51 L-phenylalanine + 38 L-tyrosine  (cytoplasm)

13761. KLMA_50390 signal peptide recognition
   KLMA 50390 peptide -> KLMA 50390 translocate 1  (cytoplasm)

13762. KLMA_50390 signal peptide recognition
   KLMA 50390 translocate 1 -> KLMA 50390 translocate 2  (cytoplasm)

13763. Biding of KLMA_50390-SRPC-SRC to the translocator SEC61C SRCPC and SRC dissociation
   2 H2O + 2 GTP + KLMA 50390 translocate 2 -> H+ + 2 phosphate + 2 GDP + KLMA 50390 translocate 3  (cytoplasm)

13764. Biding of KLMA_50390-SRPC-SRC to the translocator SEC61C alternative SRCPC and SRC dissociation
   2 H2O + 2 GTP + KLMA 50390 translocate 2 -> H+ + 2 phosphate + 2 GDP + KLMA 50390 translocate 3  (cytoplasm)

13765. KLMA_50396_Post_translation_PSTA_sec_RAC_complex
   KLMA 50396 peptide -> KLMA 50396 translocate 1  (cytoplasm)

13766. KLMA_50396_Post_translation_PSTA_sec_Ssa1_Ydj1_Snl1_complex
   ATP + H2O + KLMA 50396 translocate 1 -> H+ + ADP + phosphate + KLMA 50396 translocate 2  (cytoplasm)

13767. KLMA_50396_Post_translation_PSTA_sec_SEC61SEC63C_complex
   KLMA 50396 translocate 2 -> KLMA 50396 translocate 3  (cytoplasm)

13768. KLMA_50402 folding into c
   KLMA 50402 peptide -> KLMA 50402 folding  (cytoplasm)

13769. KLMA_50402 Misfolding
   KLMA 50402 folding -> KLMA 50402 misfolding  (cytoplasm)

13770. KLMA_50402 Misfolding
   KLMA 50402 misfolding -> KLMA 50402 subunit  (cytoplasm)

13771. r_KLMA_50402_subunit_degradation
   752 ATP + 752 H2O + KLMA 50402 subunit -> 752 H+ + 752 ADP + 752 phosphate + 31 L-glycine + 52 L-serine + 48 L-glutamate + 19 L-glutamine + 36 L-aspartate + 39 L-alanine + 22 L-asparagine + 23 L-arginine + 30 L-threonine + 13 L-cysteine + 8 L-tryptophan + 10 L-methionine + 44 L-leucine + 47 L-valine + 30 L-isoleucine + 43 L-lysine + 31 L-proline + 10 L-histidine + 28 L-phenylalanine + 16 L-tyrosine  (cytoplasm)

13772. KLMA_50412 signal peptide recognition
   KLMA 50412 peptide -> KLMA 50412 translocate 1  (cytoplasm)

13773. KLMA_50412 signal peptide recognition
   KLMA 50412 translocate 1 -> KLMA 50412 translocate 2  (cytoplasm)

13774. Biding of KLMA_50412-SRPC-SRC to the translocator SEC61C SRCPC and SRC dissociation
   2 H2O + 2 GTP + KLMA 50412 translocate 2 -> H+ + 2 phosphate + 2 GDP + KLMA 50412 translocate 3  (cytoplasm)

13775. Biding of KLMA_50412-SRPC-SRC to the translocator SEC61C alternative SRCPC and SRC dissociation
   2 H2O + 2 GTP + KLMA 50412 translocate 2 -> H+ + 2 phosphate + 2 GDP + KLMA 50412 translocate 3  (cytoplasm)

13776. KLMA_50419 folding into c
   KLMA 50419 peptide -> KLMA 50419 folding  (cytoplasm)

13777. KLMA_50419 Misfolding
   KLMA 50419 folding -> KLMA 50419 misfolding  (cytoplasm)

13778. KLMA_50419 Misfolding
   KLMA 50419 misfolding -> KLMA 50419 subunit  (cytoplasm)

13779. r_KLMA_50419_subunit_degradation
   713 ATP + 713 H2O + KLMA 50419 subunit -> 713 H+ + 713 ADP + 713 phosphate + 39 L-glycine + 31 L-serine + 40 L-glutamate + 25 L-glutamine + 27 L-aspartate + 34 L-alanine + 30 L-asparagine + 23 L-arginine + 33 L-threonine + 8 L-cysteine + 6 L-tryptophan + 11 L-methionine + 34 L-leucine + 29 L-valine + 27 L-isoleucine + 33 L-lysine + 38 L-proline + 21 L-histidine + 31 L-phenylalanine + 30 L-tyrosine  (cytoplasm)

13780. KLMA_50431 folding into c
   KLMA 50431 peptide -> KLMA 50431 folding  (cytoplasm)

13781. KLMA_50431 Misfolding
   KLMA 50431 folding -> KLMA 50431 misfolding  (cytoplasm)

13782. KLMA_50431 Misfolding
   KLMA 50431 misfolding -> KLMA 50431 subunit  (cytoplasm)

13783. r_KLMA_50431_subunit_degradation
   1431 ATP + 1431 H2O + KLMA 50431 subunit -> 1431 H+ + 1431 ADP + 1431 phosphate + 60 L-glycine + 66 L-serine + 99 L-glutamate + 41 L-glutamine + 63 L-aspartate + 87 L-alanine + 48 L-asparagine + 38 L-arginine + 56 L-threonine + 13 L-cysteine + 23 L-tryptophan + 16 L-methionine + 93 L-leucine + 74 L-valine + 65 L-isoleucine + 110 L-lysine + 48 L-proline + 22 L-histidine + 46 L-phenylalanine + 34 L-tyrosine  (cytoplasm)

13784. KLMA_50433_Post_translation_PSTA_sec_RAC_complex
   KLMA 50433 peptide -> KLMA 50433 translocate 1  (cytoplasm)

13785. KLMA_50433_Post_translation_PSTA_sec_Ssa1_Ydj1_Snl1_complex
   ATP + H2O + KLMA 50433 translocate 1 -> H+ + ADP + phosphate + KLMA 50433 translocate 2  (cytoplasm)

13786. KLMA_50433_Post_translation_PSTA_sec_SEC61SEC63C_complex
   KLMA 50433 translocate 2 -> KLMA 50433 translocate 3  (cytoplasm)

13787. KLMA_50434 signal peptide recognition
   KLMA 50434 peptide -> KLMA 50434 translocate 1  (cytoplasm)

13788. KLMA_50434 signal peptide recognition
   KLMA 50434 translocate 1 -> KLMA 50434 translocate 2  (cytoplasm)

13789. Biding of KLMA_50434-SRPC-SRC to the translocator SEC61C SRCPC and SRC dissociation
   2 H2O + 2 GTP + KLMA 50434 translocate 2 -> H+ + 2 phosphate + 2 GDP + KLMA 50434 translocate 3  (cytoplasm)

13790. Biding of KLMA_50434-SRPC-SRC to the translocator SEC61C alternative SRCPC and SRC dissociation
   2 H2O + 2 GTP + KLMA 50434 translocate 2 -> H+ + 2 phosphate + 2 GDP + KLMA 50434 translocate 3  (cytoplasm)

13791. KLMA_50447 signal peptide recognition
   KLMA 50447 peptide -> KLMA 50447 translocate 1  (cytoplasm)

13792. KLMA_50447 signal peptide recognition
   KLMA 50447 translocate 1 -> KLMA 50447 translocate 2  (cytoplasm)

13793. Biding of KLMA_50447-SRPC-SRC to the translocator SEC61C SRCPC and SRC dissociation
   2 H2O + 2 GTP + KLMA 50447 translocate 2 -> H+ + 2 phosphate + 2 GDP + KLMA 50447 translocate 3  (cytoplasm)

13794. Biding of KLMA_50447-SRPC-SRC to the translocator SEC61C alternative SRCPC and SRC dissociation
   2 H2O + 2 GTP + KLMA 50447 translocate 2 -> H+ + 2 phosphate + 2 GDP + KLMA 50447 translocate 3  (cytoplasm)

13795. KLMA_50452 folding into c
   KLMA 50452 peptide -> KLMA 50452 folding  (cytoplasm)

13796. KLMA_50452 Misfolding
   KLMA 50452 folding -> KLMA 50452 misfolding  (cytoplasm)

13797. KLMA_50452 Misfolding
   KLMA 50452 misfolding -> KLMA 50452 subunit  (cytoplasm)

13798. r_KLMA_50452_subunit_degradation
   535 ATP + 535 H2O + KLMA 50452 subunit -> 535 H+ + 535 ADP + 535 phosphate + 24 L-glycine + 37 L-serine + 18 L-glutamate + 15 L-glutamine + 31 L-aspartate + 27 L-alanine + 17 L-asparagine + 17 L-arginine + 27 L-threonine + 5 L-cysteine + L-tryptophan + 6 L-methionine + 43 L-leucine + 28 L-valine + 33 L-isoleucine + 27 L-lysine + 19 L-proline + 7 L-histidine + 18 L-phenylalanine + 13 L-tyrosine  (cytoplasm)

13799. KLMA_50459 folding into c
   KLMA 50459 peptide -> KLMA 50459 folding  (cytoplasm)

13800. KLMA_50459 Misfolding
   KLMA 50459 folding -> KLMA 50459 misfolding  (cytoplasm)

13801. KLMA_50459 Misfolding
   KLMA 50459 misfolding -> KLMA 50459 subunit  (cytoplasm)

13802. r_KLMA_50459_subunit_degradation
   192 ATP + 192 H2O + KLMA 50459 subunit -> 192 H+ + 192 ADP + 192 phosphate + 18 L-glycine + 10 L-serine + 7 L-glutamate + 8 L-glutamine + 10 L-aspartate + 14 L-alanine + 4 L-asparagine + 9 L-arginine + 11 L-threonine + L-cysteine + 2 L-methionine + 8 L-leucine + 14 L-valine + 11 L-isoleucine + 7 L-lysine + 5 L-proline + 2 L-histidine + 4 L-phenylalanine + 4 L-tyrosine  (cytoplasm)

13803. KLMA_50467 folding into c
   KLMA 50467 peptide -> KLMA 50467 folding  (cytoplasm)

13804. KLMA_50467 Misfolding
   KLMA 50467 folding -> KLMA 50467 misfolding  (cytoplasm)

13805. KLMA_50467 Misfolding
   KLMA 50467 misfolding -> KLMA 50467 subunit  (cytoplasm)

13806. r_KLMA_50467_subunit_degradation
   308 ATP + 308 H2O + KLMA 50467 subunit -> 308 H+ + 308 ADP + 308 phosphate + 21 L-glycine + 19 L-serine + 17 L-glutamate + 8 L-glutamine + 16 L-aspartate + 12 L-alanine + 8 L-asparagine + 6 L-arginine + 17 L-threonine + 3 L-cysteine + L-tryptophan + 4 L-methionine + 13 L-leucine + 27 L-valine + 23 L-isoleucine + 17 L-lysine + 5 L-proline + 7 L-histidine + 9 L-phenylalanine + 5 L-tyrosine  (cytoplasm)

13807. KLMA_50471 folding into c
   KLMA 50471 peptide -> KLMA 50471 folding  (cytoplasm)

13808. KLMA_50471 Misfolding
   KLMA 50471 folding -> KLMA 50471 misfolding  (cytoplasm)

13809. KLMA_50471 Misfolding
   KLMA 50471 misfolding -> KLMA 50471 subunit  (cytoplasm)

13810. r_KLMA_50471_subunit_degradation
   1341 ATP + 1341 H2O + KLMA 50471 subunit -> 1341 H+ + 1341 ADP + 1341 phosphate + 54 L-glycine + 86 L-serine + 82 L-glutamate + 36 L-glutamine + 60 L-aspartate + 73 L-alanine + 60 L-asparagine + 39 L-arginine + 55 L-threonine + 3 L-cysteine + 9 L-tryptophan + 7 L-methionine + 103 L-leucine + 80 L-valine + 66 L-isoleucine + 69 L-lysine + 46 L-proline + 9 L-histidine + 54 L-phenylalanine + 42 L-tyrosine  (cytoplasm)

13811. KLMA_50477 folding into c
   KLMA 50477 peptide -> KLMA 50477 folding  (cytoplasm)

13812. KLMA_50477 Misfolding
   KLMA 50477 folding -> KLMA 50477 misfolding  (cytoplasm)

13813. KLMA_50477 Misfolding
   KLMA 50477 misfolding -> KLMA 50477 subunit  (cytoplasm)

13814. r_KLMA_50477_subunit_degradation
   336 ATP + 336 H2O + KLMA 50477 subunit -> 336 H+ + 336 ADP + 336 phosphate + 18 L-glycine + 15 L-serine + 12 L-glutamate + 12 L-glutamine + 21 L-aspartate + 13 L-alanine + 14 L-asparagine + 6 L-arginine + 14 L-threonine + 10 L-cysteine + 6 L-tryptophan + 3 L-methionine + 29 L-leucine + 27 L-valine + 10 L-isoleucine + 21 L-lysine + 5 L-proline + 6 L-histidine + 9 L-phenylalanine + 9 L-tyrosine  (cytoplasm)

13815. KLMA_50482 signal peptide recognition
   KLMA 50482 peptide -> KLMA 50482 translocate 1  (cytoplasm)

13816. KLMA_50482 signal peptide recognition
   KLMA 50482 translocate 1 -> KLMA 50482 translocate 2  (cytoplasm)

13817. Biding of KLMA_50482-SRPC-SRC to the translocator SEC61C SRCPC and SRC dissociation
   2 H2O + 2 GTP + KLMA 50482 translocate 2 -> H+ + 2 phosphate + 2 GDP + KLMA 50482 translocate 3  (cytoplasm)

13818. Biding of KLMA_50482-SRPC-SRC to the translocator SEC61C alternative SRCPC and SRC dissociation
   2 H2O + 2 GTP + KLMA 50482 translocate 2 -> H+ + 2 phosphate + 2 GDP + KLMA 50482 translocate 3  (cytoplasm)

13819. KLMA_50488 folding into c
   KLMA 50488 peptide -> KLMA 50488 folding  (cytoplasm)

13820. KLMA_50488 Misfolding
   KLMA 50488 folding -> KLMA 50488 misfolding  (cytoplasm)

13821. KLMA_50488 Misfolding
   KLMA 50488 misfolding -> KLMA 50488 subunit  (cytoplasm)

13822. r_KLMA_50488_subunit_degradation
   689 ATP + 689 H2O + KLMA 50488 subunit -> 689 H+ + 689 ADP + 689 phosphate + 32 L-glycine + 38 L-serine + 32 L-glutamate + 14 L-glutamine + 37 L-aspartate + 43 L-alanine + 38 L-asparagine + 21 L-arginine + 23 L-threonine + 5 L-cysteine + 4 L-tryptophan + 12 L-methionine + 48 L-leucine + 41 L-valine + 33 L-isoleucine + 36 L-lysine + 22 L-proline + 6 L-histidine + 24 L-phenylalanine + 22 L-tyrosine  (cytoplasm)

13823. KLMA_50492 folding into c
   KLMA 50492 peptide -> KLMA 50492 folding  (cytoplasm)

13824. KLMA_50492 Misfolding
   KLMA 50492 folding -> KLMA 50492 misfolding  (cytoplasm)

13825. KLMA_50492 Misfolding
   KLMA 50492 misfolding -> KLMA 50492 subunit  (cytoplasm)

13826. r_KLMA_50492_subunit_degradation
   700 ATP + 700 H2O + KLMA 50492 subunit -> 700 H+ + 700 ADP + 700 phosphate + 24 L-glycine + 55 L-serine + 41 L-glutamate + 23 L-glutamine + 37 L-aspartate + 21 L-alanine + 26 L-asparagine + 26 L-arginine + 22 L-threonine + 3 L-cysteine + 11 L-tryptophan + 10 L-methionine + 56 L-leucine + 35 L-valine + 34 L-isoleucine + 34 L-lysine + 28 L-proline + 14 L-histidine + 18 L-phenylalanine + 22 L-tyrosine  (cytoplasm)

13827. KLMA_50503 folding into c
   KLMA 50503 peptide -> KLMA 50503 folding  (cytoplasm)

13828. KLMA_50503 Misfolding
   KLMA 50503 folding -> KLMA 50503 misfolding  (cytoplasm)

13829. KLMA_50503 Misfolding
   KLMA 50503 misfolding -> KLMA 50503 subunit  (cytoplasm)

13830. r_KLMA_50503_subunit_degradation
   473 ATP + 473 H2O + KLMA 50503 subunit -> 473 H+ + 473 ADP + 473 phosphate + 29 L-glycine + 26 L-serine + 24 L-glutamate + 9 L-glutamine + 23 L-aspartate + 29 L-alanine + 15 L-asparagine + 12 L-arginine + 14 L-threonine + 9 L-cysteine + 2 L-tryptophan + 5 L-methionine + 33 L-leucine + 32 L-valine + 28 L-isoleucine + 31 L-lysine + 21 L-proline + 6 L-histidine + 11 L-phenylalanine + 6 L-tyrosine  (cytoplasm)

13831. KLMA_50506 signal peptide recognition
   KLMA 50506 peptide -> KLMA 50506 translocate 1  (cytoplasm)

13832. KLMA_50506 signal peptide recognition
   KLMA 50506 translocate 1 -> KLMA 50506 translocate 2  (cytoplasm)

13833. Biding of KLMA_50506-SRPC-SRC to the translocator SEC61C SRCPC and SRC dissociation
   2 H2O + 2 GTP + KLMA 50506 translocate 2 -> H+ + 2 phosphate + 2 GDP + KLMA 50506 translocate 3  (cytoplasm)

13834. Biding of KLMA_50506-SRPC-SRC to the translocator SEC61C alternative SRCPC and SRC dissociation
   2 H2O + 2 GTP + KLMA 50506 translocate 2 -> H+ + 2 phosphate + 2 GDP + KLMA 50506 translocate 3  (cytoplasm)

13835. KLMA_50507_Post_translation_PSTA_sec_RAC_complex
   KLMA 50507 peptide -> KLMA 50507 translocate 1  (cytoplasm)

13836. KLMA_50507_Post_translation_PSTA_sec_Ssa1_Ydj1_Snl1_complex
   ATP + H2O + KLMA 50507 translocate 1 -> H+ + ADP + phosphate + KLMA 50507 translocate 2  (cytoplasm)

13837. KLMA_50507_Post_translation_PSTA_sec_SEC61SEC63C_complex
   KLMA 50507 translocate 2 -> KLMA 50507 translocate 3  (cytoplasm)

13838. KLMA_50519 folding into c
   KLMA 50519 peptide -> KLMA 50519 folding  (cytoplasm)

13839. KLMA_50519 Misfolding
   KLMA 50519 folding -> KLMA 50519 misfolding  (cytoplasm)

13840. KLMA_50519 Misfolding
   KLMA 50519 misfolding -> KLMA 50519 subunit  (cytoplasm)

13841. r_KLMA_50519_subunit_degradation
   382 ATP + 382 H2O + KLMA 50519 subunit -> 382 H+ + 382 ADP + 382 phosphate + 15 L-glycine + 19 L-serine + 20 L-glutamate + 9 L-glutamine + 16 L-aspartate + 19 L-alanine + 16 L-asparagine + 9 L-arginine + 15 L-threonine + 7 L-cysteine + 3 L-tryptophan + 6 L-methionine + 26 L-leucine + 26 L-valine + 17 L-isoleucine + 21 L-lysine + 16 L-proline + 6 L-histidine + 14 L-phenylalanine + 15 L-tyrosine  (cytoplasm)

13842. KLMA_50533 folding into c
   KLMA 50533 peptide -> KLMA 50533 folding  (cytoplasm)

13843. KLMA_50533 Misfolding
   KLMA 50533 folding -> KLMA 50533 misfolding  (cytoplasm)

13844. KLMA_50533 Misfolding
   KLMA 50533 misfolding -> KLMA 50533 subunit  (cytoplasm)

13845. r_KLMA_50533_subunit_degradation
   889 ATP + 889 H2O + KLMA 50533 subunit -> 889 H+ + 889 ADP + 889 phosphate + 62 L-glycine + 46 L-serine + 44 L-glutamate + 17 L-glutamine + 38 L-aspartate + 57 L-alanine + 17 L-asparagine + 31 L-arginine + 37 L-threonine + 8 L-cysteine + 13 L-tryptophan + 9 L-methionine + 51 L-leucine + 66 L-valine + 38 L-isoleucine + 37 L-lysine + 39 L-proline + 23 L-histidine + 24 L-phenylalanine + 28 L-tyrosine  (cytoplasm)

13846. KLMA_50536 folding into c
   KLMA 50536 peptide -> KLMA 50536 folding  (cytoplasm)

13847. KLMA_50536 Misfolding
   KLMA 50536 folding -> KLMA 50536 misfolding  (cytoplasm)

13848. KLMA_50536 Misfolding
   KLMA 50536 misfolding -> KLMA 50536 subunit  (cytoplasm)

13849. r_KLMA_50536_subunit_degradation
   457 ATP + 457 H2O + KLMA 50536 subunit -> 457 H+ + 457 ADP + 457 phosphate + 14 L-glycine + 30 L-serine + 31 L-glutamate + 10 L-glutamine + 31 L-aspartate + 10 L-alanine + 22 L-asparagine + 17 L-arginine + 21 L-threonine + 4 L-cysteine + 3 L-tryptophan + 9 L-methionine + 40 L-leucine + 13 L-valine + 22 L-isoleucine + 25 L-lysine + 14 L-proline + 6 L-histidine + 16 L-phenylalanine + 15 L-tyrosine  (cytoplasm)

13850. KLMA_50550_Post_translation_PSTA_sec_RAC_complex
   KLMA 50550 peptide -> KLMA 50550 translocate 1  (cytoplasm)

13851. KLMA_50550_Post_translation_PSTA_sec_Ssa1_Ydj1_Snl1_complex
   ATP + H2O + KLMA 50550 translocate 1 -> H+ + ADP + phosphate + KLMA 50550 translocate 2  (cytoplasm)

13852. KLMA_50550_Post_translation_PSTA_sec_SEC61SEC63C_complex
   KLMA 50550 translocate 2 -> KLMA 50550 translocate 3  (cytoplasm)

13853. KLMA_50565 folding into c
   KLMA 50565 peptide -> KLMA 50565 folding  (cytoplasm)

13854. KLMA_50565 Misfolding
   KLMA 50565 folding -> KLMA 50565 misfolding  (cytoplasm)

13855. KLMA_50565 Misfolding
   KLMA 50565 misfolding -> KLMA 50565 subunit  (cytoplasm)

13856. r_KLMA_50565_subunit_degradation
   192 ATP + 192 H2O + KLMA 50565 subunit -> 192 H+ + 192 ADP + 192 phosphate + 12 L-glycine + 12 L-serine + 8 L-glutamate + 6 L-glutamine + 8 L-aspartate + 10 L-alanine + 8 L-asparagine + 4 L-arginine + 11 L-threonine + 7 L-cysteine + L-tryptophan + 5 L-methionine + 7 L-leucine + 9 L-valine + 15 L-isoleucine + 8 L-lysine + 7 L-proline + 2 L-histidine + 5 L-phenylalanine + 4 L-tyrosine  (cytoplasm)

13857. KLMA_50573 signal peptide recognition
   KLMA 50573 peptide -> KLMA 50573 translocate 1  (cytoplasm)

13858. KLMA_50573 signal peptide recognition
   KLMA 50573 translocate 1 -> KLMA 50573 translocate 2  (cytoplasm)

13859. Biding of KLMA_50573-SRPC-SRC to the translocator SEC61C SRCPC and SRC dissociation
   2 H2O + 2 GTP + KLMA 50573 translocate 2 -> H+ + 2 phosphate + 2 GDP + KLMA 50573 translocate 3  (cytoplasm)

13860. Biding of KLMA_50573-SRPC-SRC to the translocator SEC61C alternative SRCPC and SRC dissociation
   2 H2O + 2 GTP + KLMA 50573 translocate 2 -> H+ + 2 phosphate + 2 GDP + KLMA 50573 translocate 3  (cytoplasm)

13861. KLMA_50575 folding into c
   KLMA 50575 peptide -> KLMA 50575 folding  (cytoplasm)

13862. KLMA_50575 Misfolding
   KLMA 50575 folding -> KLMA 50575 misfolding  (cytoplasm)

13863. KLMA_50575 Misfolding
   KLMA 50575 misfolding -> KLMA 50575 subunit  (cytoplasm)

13864. r_KLMA_50575_subunit_degradation
   1125 ATP + 1125 H2O + KLMA 50575 subunit -> 1125 H+ + 1125 ADP + 1125 phosphate + 34 L-glycine + 79 L-serine + 60 L-glutamate + 30 L-glutamine + 57 L-aspartate + 35 L-alanine + 45 L-asparagine + 33 L-arginine + 50 L-threonine + 9 L-cysteine + 9 L-tryptophan + 17 L-methionine + 101 L-leucine + 43 L-valine + 70 L-isoleucine + 68 L-lysine + 36 L-proline + 18 L-histidine + 44 L-phenylalanine + 29 L-tyrosine  (cytoplasm)

13865. KLMA_50578_Post_translation_PSTA_sec_RAC_complex
   KLMA 50578 peptide -> KLMA 50578 translocate 1  (cytoplasm)

13866. KLMA_50578_Post_translation_PSTA_sec_Ssa1_Ydj1_Snl1_complex
   ATP + H2O + KLMA 50578 translocate 1 -> H+ + ADP + phosphate + KLMA 50578 translocate 2  (cytoplasm)

13867. KLMA_50578_Post_translation_PSTA_sec_SEC61SEC63C_complex
   KLMA 50578 translocate 2 -> KLMA 50578 translocate 3  (cytoplasm)

13868. KLMA_50592 folding into c
   KLMA 50592 peptide -> KLMA 50592 folding  (cytoplasm)

13869. KLMA_50592 Misfolding
   KLMA 50592 folding -> KLMA 50592 misfolding  (cytoplasm)

13870. KLMA_50592 Misfolding
   KLMA 50592 misfolding -> KLMA 50592 subunit  (cytoplasm)

13871. r_KLMA_50592_subunit_degradation
   796 ATP + 796 H2O + KLMA 50592 subunit -> 796 H+ + 796 ADP + 796 phosphate + 44 L-glycine + 38 L-serine + 50 L-glutamate + 21 L-glutamine + 36 L-aspartate + 70 L-alanine + 22 L-asparagine + 28 L-arginine + 49 L-threonine + 2 L-cysteine + L-tryptophan + 9 L-methionine + 47 L-leucine + 53 L-valine + 35 L-isoleucine + 46 L-lysine + 21 L-proline + 6 L-histidine + 27 L-phenylalanine + 9 L-tyrosine  (cytoplasm)

13872. sec_RAC_complex_formation
   KLMA 50592 folding + KLMA 30546 folding + KLMA 80181 folding -> sec RAC complex  (cytoplasm)

13873. KLMA_50597 signal peptide recognition
   KLMA 50597 peptide -> KLMA 50597 translocate 1  (cytoplasm)

13874. KLMA_50597 signal peptide recognition
   KLMA 50597 translocate 1 -> KLMA 50597 translocate 2  (cytoplasm)